One subsystem of Lactobacillus reuteri strain IRT (Tjmoutinho/Lactobacillus), a genome-scale metabolic model of Limosilactobacillus reuteri: 10 reactions and 11 genes.
The model file names no subsystems; reactions are grouped by the subsystem or pathway that their identifiers have in BiGG, VMH, KEGG or MetaCyc, so a group may be only a fragment of its pathway.

- H2O + NADP + 4-Oxobutanoate → NADPH + Succinate + 2 H+ in the cytosol. Succinate-semialdehyde:NADP+ oxidoreductase (EC 1.2.1.16, 1.2.1.79), encoded by 1598_.SBML_DOT__peg_._34.
- H2O + N-Acetyl-L-aspartate ⇌ Acetate + L-Aspartate in the cytosol. N-Acetyl-L-aspartate amidohydrolase (EC 3.5.1.15), encoded by 1598_.SBML_DOT__peg_._165.
- ATP + NH3 + L-Aspartate → PPi + AMP + 2 H+ + L-Asparagine in the cytosol. L-Aspartate:ammonia ligase (AMP-forming) (EC 6.3.1.1, 6.3.5.4), encoded by 1598_.SBML_DOT__peg_._1935.
- 2-Oxoglutarate + L-Aspartate ⇌ L-Glutamate + Oxaloacetate in the cytosol. L-Aspartate:2-oxoglutarate aminotransferase (EC 2.6.1.1), encoded by 1598_.SBML_DOT__peg_._1413 or 1598_.SBML_DOT__peg_._1983 or 1598_.SBML_DOT__peg_._654.
- ATP + NH3 + L-Glutamate → ADP + Phosphate + L-Glutamine + H+ in the cytosol. L-Glutamate:ammonia ligase (ADP-forming) (EC 6.3.1.2), encoded by 1598_.SBML_DOT__peg_._1232.
- H2O + L-Glutamine → NH3 + L-Glutamate in the cytosol. L-Glutamine amidohydrolase (EC 3.5.1.2, 3.5.1.38, 6.3.5.4), encoded by 1598_.SBML_DOT__peg_._1284.
- ATP + L-Aspartate + Citrulline ⇌ PPi + AMP + 2 H+ + L-Argininosuccinate in the cytosol. L-Citrulline:L-aspartate ligase (AMP-forming) (EC 6.3.4.5), encoded by 1598_.SBML_DOT__peg_._774.
- L-Argininosuccinate ⇌ L-Arginine + Fumarate in the cytosol. 2-(Nomega-L-arginino)succinate arginine-lyase (fumarate-forming) (EC 4.3.2.1), encoded by 1598_.SBML_DOT__peg_._775.
- H2O + NAD + 4-Oxobutanoate → NADH + Succinate + 2 H+ in the cytosol. Succinate-semialdehyde:NAD+ oxidoreductase (EC 1.2.1.16, 1.2.1.24), encoded by 1598_.SBML_DOT__peg_._34.
- H2O + 2 ATP + CO2 + NH3 ⇌ 2 ADP + Phosphate + 3 H+ + Carbamoylphosphate in the cytosol. Carbon-dioxide:ammonia ligase (ADP-forming,carbamate-phosphorylating) (EC 6.3.4.16, 6.3.4.16-), encoded by 1598_.SBML_DOT__peg_._243.

Genes: 1598_.SBML_DOT__peg_._34, 1598_.SBML_DOT__peg_._775, 1598_.SBML_DOT__peg_._165, 1598_.SBML_DOT__peg_._1935, 1598_.SBML_DOT__peg_._1232, 1598_.SBML_DOT__peg_._243, 1598_.SBML_DOT__peg_._1284, 1598_.SBML_DOT__peg_._1413, 1598_.SBML_DOT__peg_._1983, 1598_.SBML_DOT__peg_._654, 1598_.SBML_DOT__peg_._774

Subsystem: Alanine, aspartate and glutamate metabolism